Glutamate metabolism in an organism or community that the file does not name
Subsystem of GCF_009876425.1 (pascalaldo/bigg_models_data), a genome-scale metabolic model of an organism or community that the file does not name. It holds 6 reactions and 12 genes.
The model file names no subsystems; reactions are grouped by the subsystem or pathway that their identifiers have in BiGG, VMH, KEGG or MetaCyc, so a group may be only a fragment of its pathway.

- N-Acetyl-D-glucosamine 1-phosphate + H+ + UTP <=> Diphosphate + UDP-N-acetyl-D-galactosamine in the cytosol. UDP N acetylglucosamine diphosphorylase (EC 2.7.7.23), encoded by CLOINNGCF_009876425_14445. MetaNetX MNXR105047.
- ATP + L-Glutamate + Ammonium => ADP + L-Glutamine + H+ + Phosphate in the cytosol. Glutamine synthetase (EC 6.3.1.2), encoded by CLOINNGCF_009876425_04720 or CLOINNGCF_009876425_05680. Rhea 16169, 16170; KEGG R00253; MetaNetX MNXR100024.
- L-Glutamine + H2O => L-Glutamate + Ammonium in the cytosol. Glutaminase (EC 1.4.1.13, 1.4.7.1, 3.5.1.2, 3.5.1.38, 4.3.3.6, 6.3.4.2, 6.3.5.2, 6.3.5.4, 6.3.5.5), encoded by CLOINNGCF_009876425_05495 or CLOINNGCF_009876425_21090. Rhea 15889, 15890; KEGG R00256; MetaNetX MNXR100030.
- L-Glutamate + H2O + NADP+ <=> 2-Oxoglutarate + H+ + NADPH + Ammonium in the cytosol. Glutamate dehydrogenase (NADP) (EC 1.4.1.13, 1.4.1.3, 1.4.1.4), encoded by CLOINNGCF_009876425_04740 or CLOINNGCF_009876425_07085. Rhea 11612, 11613; KEGG R00248; MetaNetX MNXR100086.
- 2-Oxoglutarate + L-Glutamine + H+ + NADH => 2 L-Glutamate + NAD+ in the cytosol. Glutamate synthase  NADH2 (EC 1.4.1.14), encoded by CLOINNGCF_009876425_05495 or (CLOINNGCF_009876425_04725 and CLOINNGCF_009876425_04730 and CLOINNGCF_009876425_04735 and CLOINNGCF_009876425_04920). Rhea 13753, 13754; KEGG R00093; MetaNetX MNXR100289.
- 2-Oxoglutarate + L-Glutamine + H+ + NADPH => 2 L-Glutamate + NADP+ in the cytosol. Glutamate synthase (NADPH) (EC 1.4.1.13), encoded by CLOINNGCF_009876425_04730 or CLOINNGCF_009876425_05495 or (CLOINNGCF_009876425_04730 and CLOINNGCF_009876425_20400). Rhea 15501, 15502; KEGG R00114; MetaNetX MNXR100291.